One subsystem of AGORA2 Escherichia coli KTE16, a genome-scale metabolic model of Escherichia coli KTE16, version 2.01: 20 reactions and 46 genes.

- 2-Hydroxy-3-oxoadipate + Carbon dioxide <=> 2-Oxoglutarate + glyoxylate + proton in the cytosol. 2-Hydroxy-3-oxoadipate glyoxylate-lyase (carboxylating), encoded by WCY_RS09080.
- 2 glyoxylate + proton => 2-Hydroxy-3-oxopropanoate + Carbon dioxide in the cytosol. glyoxalate carboligase (EC 4.1.1.47), encoded by WCY_RS18175 or WCY_RS21750 or WP_001350201.1 or WP_001334288.1. MetaNetX MNXR2736.
- 3-hydroxypyruvate <=> 2-Hydroxy-3-oxopropanoate in the cytosol. hydroxypyruvate isomerase (EC 5.3.1.22), encoded by WCY_RS18170 or WP_001051314.1 or WCY_RS06510 or WP_000943568.1 or WCY_RS21755. MetaNetX MNXR3014.
- 2-Hydroxy-3-oxopropanoate + proton + Nicotinamide adenine dinucleotide - reduced => D-glycerate + Nicotinamide adenine dinucleotide in the cytosol. tartronate semialdehyde reductase irreversible, encoded by (WCY_RS03960 or WP_000765828.1 or WCY_RS21760 or WCY_RS18165 or WP_001350452.1 or WP_001020469.1) or (WP_001350452.1 or WCY_RS18165 or WCY_RS21760 or WP_000765828.1 or WCY_RS03960 or WP_001020469.1).
- ATP + D-glycerate => D-Glycerate 2-phosphate + ADP + proton in the cytosol. Glycerate Kinase (EC 2.7.1.165, 2.7.1.31), encoded by WCY_RS08430 or WCY_RS12785 or WP_001350223.1. KEGG R08572; MetaNetX MNXR100329.
- 2-Hydroxy-3-oxopropanoate + proton + Nicotinamide adenine dinucleotide phosphate - reduced <=> D-glycerate + Nicotinamide adenine dinucleotide phosphate in the cytosol. tartronate semialdehyde reductase, NADP (EC 1.1.1.60), encoded by (WP_000765828.1 or WCY_RS03960 or WCY_RS21760 or WCY_RS18165 or WP_001350452.1 or WP_001020469.1) or (WP_001350452.1 or WCY_RS18165 or WCY_RS21760 or WP_000765828.1 or WCY_RS03960 or WP_001020469.1). MetaNetX MNXR6034.
- glyoxylate + Water + Nicotinamide adenine dinucleotide => 2 proton + Nicotinamide adenine dinucleotide - reduced + oxalate(2-) in the cytosol. Glyoxylate Oxidase, encoded by WP_001075697.1 or WP_000115980.1 or WP_000153502.1 or WP_000183974.1. MetaNetX MNXR100304.
- Coenzyme A + proton + L-malate <=> Acetyl-CoA + glyoxylate + Water in the cytosol. Glyoxylate synthase, reversible (EC 2.3.3.9), encoded by 1169335.3.163_44.peg or 1169335.3.4103_45.peg. MetaNetX MNXR3388.
- Formate + Nicotinamide adenine dinucleotide => Carbon dioxide + Nicotinamide adenine dinucleotide - reduced in the cytosol. Formate Dehydrogenase (EC 1.2.1.2), encoded by WCY_RS13370 or (WCY_RS13385 or WCY_RS13380) or WCY_RS13375 or WCY_RS13275 or (WCY_RS23890 or WCY_RS23885) or WCY_RS23900 or WCY_RS23895 or WCY_RS23880. Rhea 15988; KEGG R00519; MetaNetX MNXR99475.
- glycolaldehyde + Water + Nicotinamide adenine dinucleotide <=> glycolate + 2 proton + Nicotinamide adenine dinucleotide - reduced in the cytosol. Glycolaldehyde dehydrogenase (EC 1.2.1.21), encoded by WCY_RS13645. MetaNetX MNXR2565.
- glycolate + O2 => glyoxylate + Hydrogen peroxide in the cytosol. Glycolate oxidase (EC 1.1.3.15), encoded by unknown gene and WCY_RS04730. Rhea 25314; KEGG R00475; MetaNetX MNXR100338.
- glycolate + Ubiquinone-8 => glyoxylate + Ubiquinol-8 in the cytosol. Glycolate oxidase (EC 1.1.3.15), encoded by WCY_RS04735 and WCY_RS04740 and WCY_RS04730. MetaNetX MNXR55600.
- glycolate + Menaquinone 8 => glyoxylate + Menaquinol 8 in the cytosol. Glycolate oxidase (EC 1.1.3.15), encoded by WCY_RS04730 and WCY_RS04740 and WCY_RS04735. MetaNetX MNXR69173.
- 2-Demethylmenaquinone 8 + glycolate => 2-Demethylmenaquinol 8 + glyoxylate in the cytosol. Glycolate oxidase (EC 1.1.3.15), encoded by WCY_RS04730 and WCY_RS04740 and WCY_RS04735. MetaNetX MNXR69174.
- proton + (S)-lactaldehyde + Nicotinamide adenine dinucleotide - reduced <=> (S)-propane-1,2-diol + Nicotinamide adenine dinucleotide in the cytosol. lacaldehyde reductase (S-propane-1,2-diol forming) (EC 1.1.1.77), encoded by (WCY_RS06215 or WP_001350150.1) or (WCY_RS06215 or WP_001350150.1). Rhea 15936; KEGG R02258; MetaNetX MNXR95714.
- 2-phosphonatoglycolate(3-) + Water => glycolate + hydrogenphosphate in the cytosol. Phosphoglycolate Phosphatase (EC 3.1.3.18), encoded by WCY_RS02695 or WP_001031712.1. MetaNetX MNXR4193.
- proton + L-tartrate => Carbon dioxide + D-glycerate in the cytosol. (R,R)-tartrate carboxy-lyase (D-glycerate-forming), irreversible, encoded by WCY_RS0124990 and WCY_RS0124990.
- L-tartrate => Water + Oxaloacetate in the cytosol. L(+)-tartrate dehydratase (EC 4.2.1.32), encoded by WCY_RS04230 or WCY_RS04235. MetaNetX MNXR8544.
- Nicotinamide adenine dinucleotide + L-tartrate <=> proton + Nicotinamide adenine dinucleotide - reduced + Oxaloglycolate in the cytosol. tartrate dehydrogenase (EC 1.1.1.93), encoded by (WCY_RS0124990 and WCY_RS0124990) or WCY_RS0124990. MetaNetX MNXR93883.
- Nicotinamide adenine dinucleotide + meso-Tartrate <=> proton + Nicotinamide adenine dinucleotide - reduced + Oxaloglycolate in the cytosol. meso-Tartaric acid:NAD+ oxidoreductase (EC 1.1.1.93), encoded by (WCY_RS0124990 and WCY_RS0124990) or WCY_RS0124990. MetaNetX MNXR7120.

Genes: WCY_RS09080, WCY_RS13370, WCY_RS13385, WCY_RS13380, WCY_RS13375, WCY_RS13275, WCY_RS23890, WCY_RS23885, WCY_RS23900, WCY_RS23895, WCY_RS23880, WCY_RS13645, WCY_RS18175, WCY_RS21750, WP_001350201.1, WP_001334288.1, WP_001075697.1, WP_000115980.1, WP_000153502.1, WP_000183974.1, 1169335.3.163_44.peg, 1169335.3.4103_45.peg, WCY_RS08430, WCY_RS12785, WP_001350223.1, WCY_RS04730, WCY_RS04735, WCY_RS04740, WCY_RS18170, WP_001051314.1, WCY_RS06510, WP_000943568.1, WCY_RS21755, WCY_RS06215, WP_001350150.1, WCY_RS02695, WP_001031712.1, WCY_RS0124990, WCY_RS04230, WCY_RS04235, WCY_RS03960, WP_000765828.1, WCY_RS21760, WCY_RS18165, WP_001350452.1, WP_001020469.1

Subsystem: Glyoxylate and dicarboxylate metabolism